Pathway: Tyrosine metabolism - Escherichia coli O157:H7 TW14359 (EHEC)
KEGG pathway etw00350
Organism: Escherichia coli O157:H7 TW14359 (EHEC) (Prokaryotes > Bacteria > Enterobacteria > Escherichia)
Projected from a reference pathway through KEGG orthologs, so not all of it need apply to this organism.
Class: Metabolism > Amino acid metabolism

## Reactions
L-Tyrosine <=> 3-(4-Hydroxyphenyl)pyruvate. L-Tyrosine + 2-Oxoglutarate <=> 3-(4-Hydroxyphenyl)pyruvate + L-Glutamate (R00734, EC 2.6.1.1, 2.6.1.57, 2.6.1.9). Catalysed by aspartate aminotransferase: aspC (ECSP_1032); histidinol-phosphate aminotransferase: hisC (ECSP_2772); aromatic-amino-acid transaminase: tyrB (ECSP_5150).
4-Maleylacetoacetate <=> 4-Fumarylacetoacetate (R03181, EC 5.2.1.2). Catalysed by maleylacetoacetate isomerase: ECSP_3014.
2,5-Dihydroxybenzoate => Maleylpyruvate. 2,5-Dihydroxybenzoate + Oxygen <=> Maleylpyruvate (R02656, EC 1.13.11.4). Catalysed by gentisate 1,2-dioxygenase: ECSP_3016.
3-Fumarylpyruvate => Pyruvate + Fumarate. 3-Fumarylpyruvate + H2O <=> Fumarate + Pyruvate (R01085, EC 3.7.1.20). Catalysed by fumarylpyruvate hydrolase: ECSP_3015.
Succinate semialdehyde => Succinate. Succinate semialdehyde + NAD+ + H2O <=> Succinate + NADH + H+ (R00713, EC 1.2.1.16). Catalysed by succinate-semialdehyde dehydrogenase / glutarate-semialdehyde dehydrogenase: gabD (ECSP_3606).
Succinate semialdehyde => Succinate. Succinate semialdehyde + NADP+ + H2O <=> Succinate + NADPH + H+ (R00714, EC 1.2.1.16, 1.2.1.79). Catalysed by succinate-semialdehyde dehydrogenase / glutarate-semialdehyde dehydrogenase: gabD.
(R)-3-(4-Hydroxyphenyl)lactate <=> 3-(4-Hydroxyphenyl)pyruvate. (R)-3-(4-Hydroxyphenyl)lactate + NAD+ <=> 3-(4-Hydroxyphenyl)pyruvate + NADH + H+ (R03337, EC 1.1.1.237). Catalysed by hydroxycarboxylate dehydrogenase B: ybiC (ECSP_0898).
(R)-3-(4-Hydroxyphenyl)lactate <=> 3-(4-Hydroxyphenyl)pyruvate. (R)-3-(4-Hydroxyphenyl)lactate + NADP+ <=> 3-(4-Hydroxyphenyl)pyruvate + NADPH + H+ (R03339, EC 1.1.1.237). Catalysed by hydroxycarboxylate dehydrogenase B: ybiC.
3,4-Dihydroxyphenylethyleneglycol <=> 3,4-Dihydroxymandelaldehyde. 3,4-Dihydroxyphenylethyleneglycol + NAD+ <=> 3,4-Dihydroxymandelaldehyde + NADH + H+ (R04880, EC 1.1.1.1). Catalysed by S-(hydroxymethyl)glutathione dehydrogenase / alcohol dehydrogenase: frmA (ECSP_0420); acetaldehyde dehydrogenase / alcohol dehydrogenase: adhE (ECSP_1631); alcohol dehydrogenase, propanol-preferring: adhP (ECSP_1962); alcohol dehydrogenase: yiaY (ECSP_4582).

## Compounds on the reference map, across all species
Pyruvate; Succinate; L-Tyrosine; Fumarate; Phenol; Acetoacetate; Succinate semialdehyde; 3,4-Dihydroxy-L-phenylalanine; Tyramine; Hydroquinone; Homogentisate; L-Noradrenaline; 2,5-Dihydroxybenzoate; 4-Hydroxyphenylacetate; L-Adrenaline; 4-Coumarate; Dopaquinone; 4-Maleylacetoacetate; 3,5-Diiodo-L-tyrosine; 4-Fumarylacetoacetate; 3,4-Dihydroxyphenylacetate; 3-(4-Hydroxyphenyl)pyruvate; Maleic acid; L-Dopachrome; Thyroxine; Rosmarinate; Maleylpyruvate; N-Methyltyramine; Triiodothyronine; 3-Fumarylpyruvate; 3-Iodo-L-tyrosine; 2-Oxohept-3-enedioate; 4-Chlorophenylacetate; Dopamine; 4-Hydroxyphenylacetaldehyde; (R)-3-(4-Hydroxyphenyl)lactate; 3,4-Dihydroxyphenylacetaldehyde; 3-(3,4-Dihydroxyphenyl)pyruvate; 5-Carboxy-2-oxohept-3-enedioate; 5,6-Dihydroxyindole-2-carboxylate; 5-Carboxymethyl-2-hydroxymuconate; 3-Amino-3-(4-hydroxyphenyl)propanoate; 2-Hydroxy-5-carboxymethylmuconate semialdehyde; 4-(L-Alanin-3-yl)-2-hydroxy-cis,cis-muconate 6-semialdehyde; 5-(L-Alanin-3-yl)-2-hydroxy-cis,cis-muconate 6-semialdehyde; 4-Hydroxyphenylacetyl-CoA; 2-Hydroxy-3-(4-hydroxyphenyl)propenoate; 3,4-Dihydroxyphenylethyleneglycol; 3,4-Dihydroxymandelaldehyde; 5,6-Dihydroxyindole; Indole-5,6-quinone; 3,4-Dihydroxymandelate; 3-Methoxy-4-hydroxyphenylacetaldehyde; Homovanillate; 3-Methoxy-4-hydroxyphenylglycolaldehyde; 3-Methoxy-4-hydroxymandelate; Gentisate aldehyde; 3-Methoxytyramine; L-Metanephrine; L-Normetanephrine; 3-Hydroxyphenylacetate; 3-Methoxy-4-hydroxyphenylethyleneglycol; 4-Hydroxyphenylacetylglutamic acid; p-Hydroxyphenylacetylglycine; 2-Hydroxyhepta-2,4-dienedioate; 2-Carboxy-2,3-dihydro-5,6-dihydroxyindole; 4-Hydroxyphenylethanol; Salidroside; Stizolobate; Stizolobinate; Hordenine; 2,4-Dihydroxyhept-2-enedioate; 3,4-Dihydroxyphenylpropanoate; Cysteinyldopa; Phaeomelanin; Eumelanin; 5,6-Indolequinone-2-carboxylic acid; (R)-3-(3,4-Dihydroxyphenyl)lactate

## Related pathways
Citrate cycle (TCA cycle); Phenylalanine metabolism; Phenylalanine, tyrosine and tryptophan biosynthesis; Pyruvate metabolism; Dioxin degradation; Butanoate metabolism
